A KEGG organism pathway
Organism: Lactococcus garvieae ATCC 49156 (Prokaryotes > Bacteria > Bacilli > Lactococcus)
The steps and any description are KEGG's general ones. This genome's genes are matched to them by orthology.

Reaction sequence 1 (genes listed for only part of it):
1. Phosphoenolpyruvate + D-Erythrose 4-phosphate => 2-Dehydro-3-deoxy-D-arabino-heptonate 7-phosphate. Phosphoenolpyruvate + D-Erythrose 4-phosphate + H2O <=> 2-Dehydro-3-deoxy-D-arabino-heptonate 7-phosphate + Orthophosphate (R01826, EC 2.5.1.54). Catalysed by 3-deoxy-7-phosphoheptulonate synthase: LCGT_0063.
2. 2-Dehydro-3-deoxy-D-arabino-heptonate 7-phosphate => 3-Dehydroquinate. 2-Dehydro-3-deoxy-D-arabino-heptonate 7-phosphate <=> 3-Dehydroquinate + Orthophosphate (R03083, EC 4.2.3.4). Catalysed by 3-dehydroquinate synthase: LCGT_0440.
3. 3-Dehydroquinate <=> 3-Dehydroshikimate. 3-Dehydroquinate <=> 3-Dehydroshikimate + H2O (R03084, EC 4.2.1.10). Catalysed by 3-dehydroquinate dehydratase I: LCGT_0545.
4. 3-Dehydroshikimate <=> Shikimate. Reaction R02413. No gene is listed for this step.
5. Shikimate => Shikimate 3-phosphate. ATP + Shikimate <=> ADP + Shikimate 3-phosphate (R02412, EC 2.7.1.71). Catalysed by shikimate kinase: LCGT_0454.
6. Shikimate 3-phosphate <=> 5-O-(1-Carboxyvinyl)-3-phosphoshikimate. Phosphoenolpyruvate + Shikimate 3-phosphate <=> Orthophosphate + 5-O-(1-Carboxyvinyl)-3-phosphoshikimate (R03460, EC 2.5.1.19). Catalysed by 3-phosphoshikimate 1-carboxyvinyltransferase: LCGT_0453.
7. 5-O-(1-Carboxyvinyl)-3-phosphoshikimate => Chorismate. 5-O-(1-Carboxyvinyl)-3-phosphoshikimate <=> Chorismate + Orthophosphate (R01714, EC 4.2.3.5). Catalysed by chorismate synthase: LCGT_0445.

Further reactions:
  Chorismate <=> Prephenate (R01715, EC 5.4.99.5). Catalysed by chorismate mutase: LCGT_1887.

This pathway is Phenylalanine, tyrosine and tryptophan biosynthesis - Lactococcus garvieae ATCC 49156.
KEGG pathway lgr00400
Class: Metabolism > Amino acid metabolism
